Retinol metabolism in Lentilactobacillus parabuchneri
Subsystem of Lactobacillus parabuchneri strain FAM21731 (Tjmoutinho/Lactobacillus), a genome-scale metabolic model of Lentilactobacillus parabuchneri. It holds 4 reactions and 6 genes.
The model file names no subsystems; reactions are grouped by the subsystem or pathway that their identifiers have in BiGG, VMH, KEGG or MetaCyc, so a group may be only a fragment of its pathway.

reaction | equation | compartment | EC | gene rule | PMID
Palmitoyl-CoA:retinol O-acyltransferase | Palmitoyl-CoA + Retinol ⇌ CoA + Retinol palmitate | cytosol | 2.3.1.76 | 152331_._16_._peg_._1997 | -
Acyl-CoA:retinol O-acyltransferase | Retinol + Acyl-CoA ⇌ CoA + H+ + Retinyl ester | cytosol | 2.3.1.76 | 152331_._16_._peg_._1997 | -
Retinol:NAD+ oxidoreductase | NAD + Retinol ⇌ NADH + H+ + Retinal | cytosol | 1.1.1.1, 1.1.1.105 | 152331_._16_._peg_._1200 or 152331_._16_._peg_._1580 or 152331_._16_._peg_._1981 or 152331_._16_._peg_._2193 or 152331_._16_._peg_._82 | -
Palmitoyl-CoA:retinol O-acyltransferase | Palmitoyl-CoA + 11-cis-Retinol ⇌ CoA + 11-cis-Retinyl palmitate | cytosol | 2.3.1.76 | 152331_._16_._peg_._1997 | -

Genes: 152331_._16_._peg_._1997, 152331_._16_._peg_._1200, 152331_._16_._peg_._1580, 152331_._16_._peg_._1981, 152331_._16_._peg_._2193, 152331_._16_._peg_._82